One subsystem of bin42.mdl (vicru93/Community-scale-metabolic-modelling-in-AD), a genome-scale metabolic model of an organism or community that the file does not name: 11 reactions and 15 genes.
The model file names no subsystems; reactions are grouped by the subsystem or pathway that their identifiers have in BiGG, VMH, KEGG or MetaCyc, so a group may be only a fragment of its pathway.

1. ATP:D-xylulose 5-phosphotransferase, EC 2.7.1.17
   ATP + D-Lyxulose => ADP + H+ + D-Xylulose5-phosphate  (cytosol)
   Genes: bin42.fa_assembly.RAST.CDS.1581 and bin42.fa_assembly.RAST.CDS.1581_mRNA

2. ATP:D-ribulose 5-phosphotransferase, EC 2.7.1.16, 2.7.1.47
   ATP + D-Ribulose => ADP + H+ + D-Ribulose5-phosphate  (cytosol)
   Genes: bin42.fa_assembly.RAST.CDS.943 and bin42.fa_assembly.RAST.CDS.943_mRNA

3. UTP:alpha-D-glucose-1-phosphate uridylyltransferase, EC 2.7.7.9
   UTP + Glucose-1-phosphate => PPi + UDP-glucose  (cytosol)
   Genes: bin42.fa_assembly.RAST.CDS.1398_mRNA and bin42.fa_assembly.RAST.CDS.1398

4. UDP-glucose:NAD+ 6-oxidoreductase, EC 1.1.1.22
   H2O + 2 NAD + UDP-glucose <=> 2 NADH + 3 H+ + UDPglucuronate  (cytosol)
   Genes: bin42.fa_assembly.RAST.CDS.1161_mRNA and bin42.fa_assembly.RAST.CDS.1161

5. D-Galacturonate aldose-ketose-isomerase, EC 5.3.1.12
   D-Galacturonate <=> D-Tagaturonate  (cytosol)
   Genes: bin42.fa_assembly.RAST.CDS.483_mRNA and bin42.fa_assembly.RAST.CDS.483

6. D-Galacturonate aldose-ketose-isomerase, EC 5.3.1.12
   galacturonate <=> D-Tagaturonate  (cytosol)
   Genes: bin42.fa_assembly.RAST.CDS.483_mRNA and bin42.fa_assembly.RAST.CDS.483

7. ATP:L-ribulose 5-phosphotransferase, EC 2.7.1.16
   ATP + L-Ribulose => ADP + H+ + L-ribulose-5-phosphate  (cytosol)
   Genes: bin42.fa_assembly.RAST.CDS.943 and bin42.fa_assembly.RAST.CDS.943_mRNA

8. ATP:L-xylulose 1-phosphotransferase, EC 2.7.1.5
   ATP + L-Lyxulose => ADP + H+ + L-Xylulose 1-phosphate  (cytosol)
   Genes: bin42.fa_assembly.RAST.CDS.134_mRNA and bin42.fa_assembly.RAST.CDS.134

9. D-Mannonate:NAD+ 5-oxidoreductase, EC 1.1.1.57
   NAD + D-Mannonate <=> NADH + H+ + D-Fructuronate  (cytosol)
   Genes: bin42.fa_assembly.RAST.CDS.61 and bin42.fa_assembly.RAST.CDS.61_mRNA

10. D-glucuronate aldose-ketose-isomerase, EC 5.3.1.12
   Glucuronate <=> D-Fructuronate  (cytosol)
   Genes: bin42.fa_assembly.RAST.CDS.483_mRNA and bin42.fa_assembly.RAST.CDS.483

11. L-lyxose aldose-ketose-isomerase, EC 5.3.1.-
   L-Lyxulose <=> L-Lyxose  (cytosol)
   Genes: bin42.fa_assembly.RAST.CDS.2985

Genes: bin42.fa_assembly.RAST.CDS.1161_mRNA, bin42.fa_assembly.RAST.CDS.1161, bin42.fa_assembly.RAST.CDS.1581, bin42.fa_assembly.RAST.CDS.1581_mRNA, bin42.fa_assembly.RAST.CDS.943, bin42.fa_assembly.RAST.CDS.943_mRNA, bin42.fa_assembly.RAST.CDS.1398_mRNA, bin42.fa_assembly.RAST.CDS.1398, bin42.fa_assembly.RAST.CDS.483_mRNA, bin42.fa_assembly.RAST.CDS.483, bin42.fa_assembly.RAST.CDS.134_mRNA, bin42.fa_assembly.RAST.CDS.134, bin42.fa_assembly.RAST.CDS.61, bin42.fa_assembly.RAST.CDS.61_mRNA, bin42.fa_assembly.RAST.CDS.2985

Subsystem: Pentose and glucuronate interconversions